Organism: Homo sapiens
Category: Metabolic

Description
A triglyceride (TG, triacylglycerol, TAG, or triacylglyceride) is an ester derived from glycerol and three fatty acids. Triglycerides are the main constituents of body fat in humans and other animals, as well as vegetable fat. They are also present in the blood to enable the bidirectional transference of adipose fat and blood glucose from the liver, and are a major component of human skin oils. (Wikipedia) De novo biosynthesis of triglycerides is also known as the phosphatidic acid pathway, and it is mainly associated with the liver and adipose tissue. All membrane-localized enzymes are coloured dark green in the image. First, dihydroxyacetone phosphate (or glycerone phosphate) from glycolysis is used by the cytosolic enzyme glycerol-3-phosphate dehydrogenase [NAD(+)] to synthesize sn-glycerol 3-phosphate. Second, the mitochondrial outer membrane enzyme glycerol-3-phosphate acyltransferase esterifies an acyl-group to the sn-1 position of sn-glycerol 3-phosphate to form 1-acyl-sn-glycerol 3-phosphate (lysophosphatidic acid or LPA). The next three steps are localized to the endoplasmic reticulum membrane. The enzyme 1-acyl-sn-glycerol-3-phosphate acyltransferase converts LPA into phosphatidic acid (1,2-diacyl-sn-glycerol 3-phosphate) by esterifying an acyl-group to the sn-2 position of the glycerol backbone. Next, magnesium-dependent phosphatidate phosphatase catalyzes the conversion of phosphatidic acid into diacylglycerol. Last, the enzyme diacylglycerol O-acyltransferase synthesizes triacylglycerol from diacylglycerol and a fatty acyl-CoA.

Reactions and transport
1. NADH + Dihydroxyacetone phosphate + Hydrogen Ion => NAD + Glycerol 3-phosphate; catalyst: Glycerol-3-phosphate dehydrogenase [NAD(+)], cytoplasmic (GPD1)
2. Isoheneicosanoyl-CoA + Glycerol 3-phosphate => Coenzyme A + LPA(i-21:0/0:0); catalyst: Glycerol-3-phosphate acyltransferase 1, mitochondrial (GPAM)
3. LPA(i-21:0/0:0) + Isononadecanoyl-CoA => Coenzyme A + PA(i-21:0/i-19:0); catalyst: 1-acyl-sn-glycerol-3-phosphate acyltransferase alpha (AGPAT1)
4. Water + PA(i-21:0/i-19:0) => DG(i-21:0/i-19:0/0:0) + Phosphate; catalyst: Phosphatidate phosphatase LPIN1 (LPIN1)
5. DG(i-21:0/i-19:0/0:0) + Octanoyl-CoA => Coenzyme A + TG(i-21:0/i-19:0/8:0); catalyst: Diacylglycerol O-acyltransferase 1 (DGAT1)

Linked pathways
Glycolysis via Dihydroxyacetone phosphate

Proteins
Glycerol-3-phosphate acyltransferase 1, mitochondrial (GPAM, Q9HCL2); Glycerol-3-phosphate dehydrogenase [NAD(+)], cytoplasmic (GPD1, P21695); 1-acyl-sn-glycerol-3-phosphate acyltransferase alpha (AGPAT1, Q99943); Diacylglycerol O-acyltransferase 1 (DGAT1, O75907); Phosphatidate phosphatase LPIN1 (LPIN1, Q14693)

Metabolites
Coenzyme A; DG(i-21:0/i-19:0/0:0); Dihydroxyacetone phosphate; Glycerol 3-phosphate; Hydrogen Ion; Isoheneicosanoyl-CoA; Isononadecanoyl-CoA; LPA(i-21:0/0:0); NAD; NADH; Octanoyl-CoA; PA(i-21:0/i-19:0); Phosphate; TG(i-21:0/i-19:0/8:0); Water

References
PMID 18238778, PMID 21873652, PMID 16214399, PMID 8944226, PMID 24549054, PMID 7772607, PMID 14702039, PMID 17974005

Pathway: De Novo Triacylglycerol Biosynthesis TG(i-21:0/i-19:0/8:0) (SMP0041445, PW042349)